One subsystem of AGORA2 Cutibacterium acnes HL027PA2, a genome-scale metabolic model of Cutibacterium acnes HL027PA2, version 2.01: 463 reactions and 122 genes (part 2 of 3).

reaction | equation | compartment | EC | gene rule | PMID
L-cysteine reversible transport via proton symport | L-cysteine [extracellular space] + proton [extracellular space] ⇌ L-cysteine [cytosol] + proton [cytosol] | several | - | - | -
transport of D-Glucuronate Deaminated Amiodarone Glucuronide (M14) | Deaminated Amiodarone Glucuronide (M14) [extracellular space] → Deaminated Amiodarone Glucuronide (M14) [cytosol] | several | - | 765112.3.1807_58.peg | -
beta-glucuronidase reaction product export Deaminated Amiodarone (M5) | Deaminated Amiodarone (M5) [cytosol] → Deaminated Amiodarone (M5) [extracellular space] | several | - | - | -
D-Alanine Transport via Proton Symport | D-alanine [extracellular space] + proton [extracellular space] ⇌ D-alanine [cytosol] + proton [cytosol] | several | - | (HMPREF9610_RS05005 or HMPREF9610_RS02960 or HMPREF9610_RS03995 or HMPREF9610_RS02965) or HMPREF9610_RS03475 or (unknown gene and (HMPREF9610_RS05005 or HMPREF9610_RS02960 or HMPREF9610_RS03995 or HMPREF9610_RS02965)) | -
transport of D-Glucuronate Diclofenac Acyl Glucuronide | Diclofenac Acyl Glucuronide [extracellular space] → Diclofenac Acyl Glucuronide [cytosol] | several | - | 765112.3.1807_58.peg | -
beta-glucuronidase reaction product export Diclofenac | Diclofenac [cytosol] → Diclofenac [extracellular space] | several | - | - | -
transport of D-Glucuronate Di-N-Desethylamiodarone Glucuronide Conjugate (DDEA_Glc) | Di-N-Desethylamiodarone Glucuronide Conjugate (DDEA_Glc) [extracellular space] → Di-N-Desethylamiodarone Glucuronide Conjugate (DDEA_Glc) [cytosol] | several | - | 765112.3.1807_58.peg | -
beta-glucuronidase reaction product export Di-N-Desethylamiodarone (DDEA) | Di-N-Desethylamiodarone (DDEA) [cytosol] → Di-N-Desethylamiodarone (DDEA) [extracellular space] | several | - | - | -
transport of D-Glucuronate Desmethylastemozole Glucuronide | Desmethylastemozole Glucuronide [extracellular space] → Desmethylastemozole Glucuronide [cytosol] | several | - | 765112.3.1807_58.peg | -
beta-glucuronidase reaction product export Desmethylastemizole | Desmethylastemizole [cytosol] → Desmethylastemizole [extracellular space] | several | - | - | -
Gemcitabine (2,2-difluorodeoxycytidine) Purine nucleoside ABC transporter | ATP [cytosol] + Gemcitabine [extracellular space] + Water [cytosol] → ADP [cytosol] + Gemcitabine [cytosol] + proton [cytosol] + hydrogenphosphate [cytosol] | several | - | - | -
2,2-Difluorodeoxyuridine export | 2,2-Difluorodeoxyuridine [cytosol] → 2,2-Difluorodeoxyuridine [extracellular space] | several | - | - | -
transport of D-Glucuronate Digoxin 16-Glucuronide | Digoxin 16-Glucuronide [extracellular space] → Digoxin 16-Glucuronide [cytosol] | several | - | 765112.3.1807_58.peg | -
beta-glucuronidase reaction product export Digoxin | Digoxin [cytosol] → Digoxin [extracellular space] | several | - | - | -
transport of D-Glucuronate Deleobuvir Glucuronide | Deleobuvir Glucuronide [extracellular space] → Deleobuvir Glucuronide [cytosol] | several | - | 765112.3.1807_58.peg | -
beta-glucuronidase reaction product export Deleobuvir | Deleobuvir [cytosol] → Deleobuvir [extracellular space] | several | - | - | -
beta-glucuronidase reaction product export 5-O-Desmethyl Donepezil | 5-O-Desmethyl Donepezil [cytosol] → 5-O-Desmethyl Donepezil [extracellular space] | several | - | - | -
beta-glucuronidase reaction product export 6-O-Desmethyldonepezil | 6-O-Desmethyldonepezil [cytosol] → 6-O-Desmethyldonepezil [extracellular space] | several | - | - | -
transport of D-Glucuronate Donepezil Metabolite M11 | Donepezil Metabolite M11 [extracellular space] → Donepezil Metabolite M11 [cytosol] | several | - | 765112.3.1807_58.peg | -
transport of D-Glucuronate Donepezil Metabolite M12 | Donepezil Metabolite M12 [extracellular space] → Donepezil Metabolite M12 [cytosol] | several | - | 765112.3.1807_58.peg | -
transport of D-Glucuronate Donepezil Metabolite M13 | Donepezil Metabolite M13 [extracellular space] → Donepezil Metabolite M13 [cytosol] | several | - | 765112.3.1807_58.peg | -
transport of D-Glucuronate Donepezil Metabolite M14 | Donepezil Metabolite M14 [extracellular space] → Donepezil Metabolite M14 [cytosol] | several | - | 765112.3.1807_58.peg | -
beta-glucuronidase reaction product export Donepezil Metabolite M9 | Donepezil Metabolite M9 [cytosol] → Donepezil Metabolite M9 [extracellular space] | several | - | - | -
transport of D-Glucuronate Etravarine Dihydroxylated Glucuronide | Etravarine Dihydroxylated Glucuronide [extracellular space] → Etravarine Dihydroxylated Glucuronide [cytosol] | several | - | 765112.3.1807_58.peg | -
beta-glucuronidase reaction product export Etravarine Dihydroxylated (M4  M5  M6) | Etravarine Dihydroxylated (M4, M5, M6) [cytosol] → Etravarine Dihydroxylated (M4, M5, M6) [extracellular space] | several | - | - | -
transport of D-Glucuronate Dihydroxyvoriconazole Glucuronide | Dihydroxyvoriconazole Glucuronide [extracellular space] → Dihydroxyvoriconazole Glucuronide [cytosol] | several | - | 765112.3.1807_58.peg | -
beta-glucuronidase reaction product export Dihydroxyvoriconazole | Dihydroxyvoriconazole [cytosol] → Dihydroxyvoriconazole [extracellular space] | several | - | - | -
Deoxyribose transport via ABC system | ATP [cytosol] + 2-deoxy-D-ribose [extracellular space] + Water [cytosol] → ADP [cytosol] + 2-deoxy-D-ribose [cytosol] + proton [cytosol] + hydrogenphosphate [cytosol] | several | - | HMPREF9610_RS02580 and HMPREF9610_RS02565 and HMPREF9610_RS02585 and HMPREF9610_RS02575 | -
d_Serine transport via proton symport | proton [extracellular space] + D-serine [extracellular space] ⇌ proton [cytosol] + D-serine [cytosol] | several | - | HMPREF9610_RS05005 or HMPREF9610_RS02960 or HMPREF9610_RS03995 or HMPREF9610_RS02965 | -
transport of D-Glucuronate Dextrorphan O-Glucuronide | Dextrorphan O-Glucuronide [extracellular space] → Dextrorphan O-Glucuronide [cytosol] | several | - | 765112.3.1807_58.peg | -
beta-glucuronidase reaction product export Dextrorphan | Dextrorphan [cytosol] → Dextrorphan [extracellular space] | several | - | - | -
D-Lactate Transport via Proton Symport | proton [extracellular space] + D-lactate [extracellular space] ⇌ proton [cytosol] + D-lactate [cytosol] | several | - | - | -
transport of D-Glucuronate Efavirenz Glucuronide | Efavirenz Glucuronide [extracellular space] → Efavirenz Glucuronide [cytosol] | several | - | 765112.3.1807_58.peg | -
beta-glucuronidase reaction product export Efavirenz | Efavirenz [cytosol] → Efavirenz [extracellular space] | several | - | - | -
transport of D-Glucuronate Eltrombopag Glucuronide (M2) | Eltrombopag Glucuronide (M2) [extracellular space] → Eltrombopag Glucuronide (M2) [cytosol] | several | - | 765112.3.1807_58.peg | -
transport of D-Glucuronate Eltrombopag M3 (Glucuronide Conjugate) | Eltrombopag M3 (Glucuronide Conjugate) [extracellular space] → Eltrombopag M3 (Glucuronide Conjugate) [cytosol] | several | - | 765112.3.1807_58.peg | -
transport of D-Glucuronate Eltrombopag M4 (Glucuronide Conjugate) | Eltrombopag M4 (Glucuronide Conjugate) [extracellular space] → Eltrombopag M4 (Glucuronide Conjugate) [cytosol] | several | - | 765112.3.1807_58.peg | -
beta-glucuronidase reaction product export Eltrombopag | Eltrombopag [cytosol] → Eltrombopag [extracellular space] | several | - | - | -
beta-glucuronidase reaction product export estradiol | Estradiol c [cytosol] → Estradiol c [extracellular space] | several | - | - | -
Transport of estradiol-17-glucuronide | 17beta-estradiol 3-glucosiduronic acid [extracellular space] → 17beta-estradiol 3-glucosiduronic acid [cytosol] | several | - | 765112.3.1807_58.peg | -
beta-glucuronidase reaction product export estriol | Estriol c [cytosol] → Estriol c [extracellular space] | several | - | - | -
beta-glucuronidase reaction product export estrone | Estrone cytosol [cytosol] → Estrone cytosol [extracellular space] | several | - | - | -
Transport of Estrone-3-glucuronide | estrone 3-glucosiduronic acid [extracellular space] → estrone 3-glucosiduronic acid [cytosol] | several | - | 765112.3.1807_58.peg | -
transport of D-Glucuronate Ezetimibe Glucuronide | Ezetimibe Glucuronide [extracellular space] → Ezetimibe Glucuronide [cytosol] | several | - | 765112.3.1807_58.peg | -
beta-glucuronidase reaction product export Ezetimibe | Ezetimibe [cytosol] → Ezetimibe [extracellular space] | several | - | - | -
iron (II) transport via ABC system | ATP [cytosol] + Fe2+ [extracellular space] + Water [cytosol] → ADP [cytosol] + Fe2+ [cytosol] + proton [cytosol] + hydrogenphosphate [cytosol] | several | - | HMPREF9610_RS03905 | -
iron (III) transport via ABC system | ATP [cytosol] + Fe3+ [extracellular space] + Water [cytosol] → ADP [cytosol] + Fe3+ [cytosol] + proton [cytosol] + hydrogenphosphate [cytosol] | several | 3.6.3.30 | - | -
iron (III) dicitrate transport via ABC system | ATP [cytosol] + 2 Citrate [extracellular space] + Fe3+ [extracellular space] + Water [cytosol] → ADP [cytosol] + 2 Citrate [cytosol] + Fe3+ [cytosol] + proton [cytosol] + hydrogenphosphate [cytosol] | several | - | HMPREF9610_RS03430 or HMPREF9610_RS06770 | -
formate transport via diffusion | Formate [extracellular space] ⇌ Formate [cytosol] | several | - | - | -
D-fructose transport via PEP:Pyr PTS | D-Fructose [extracellular space] + Phosphoenolpyruvate [cytosol] → D-Fructose 1-phosphate [cytosol] + Pyruvate [cytosol] | several | - | HMPREF9610_RS00970 and HMPREF9610_RS01950 and (HMPREF9610_RS01950 or HMPREF9610_RS10740) and unknown gene and HMPREF9610_RS01950 | -
transport of D-Glucuronate fluvstatin-glucuronide | fluvstatin-glucuronide [extracellular space] → fluvstatin-glucuronide [cytosol] | several | - | 765112.3.1807_58.peg | -
transport of D-Glucuronate des-isopropyl-dihydro-fluvastatin-tetranor-glucuronide | des-isopropyl-dihydro-fluvastatin-tetranor-glucuronide [extracellular space] → des-isopropyl-dihydro-fluvastatin-tetranor-glucuronide [cytosol] | several | - | 765112.3.1807_58.peg | -
beta-glucuronidase reaction product export des-isopropyl-dihydro-fluvastatin-tetranor | des-isopropyl-dihydro-fluvastatin-tetranor [cytosol] → des-isopropyl-dihydro-fluvastatin-tetranor [extracellular space] | several | - | - | -
beta-glucuronidase reaction product export fluvastatin | fluvastatin [cytosol] → fluvastatin [extracellular space] | several | - | - | -
Galactitol transport via PEP:Pyr PTS | galactitol [extracellular space] + Phosphoenolpyruvate [cytosol] → Galactitol 1-phosphate [cytosol] + Pyruvate [cytosol] | several | - | unknown gene and HMPREF9610_RS02545 and (HMPREF9610_RS00945 or HMPREF9610_RS00900) and (HMPREF9610_RS02550 or HMPREF9610_RS00905) and HMPREF9610_RS00970 | -
D-galactose transport via ABC system | ATP [cytosol] + D-Galactose [extracellular space] + Water [cytosol] → ADP [cytosol] + D-Galactose [cytosol] + proton [cytosol] + hydrogenphosphate [cytosol] | several | 3.6.3.17 | - | -
Galactose Transport (Uniport) | D-Galactose [extracellular space] ⇌ D-Galactose [cytosol] | several | - | - | -
D-Galactose Transport via Proton Symport | D-Galactose [extracellular space] + 2 proton [extracellular space] → D-Galactose [cytosol] + 2 proton [cytosol] | several | - | HMPREF9610_RS09380 | -
D-glucosamine transport via PEP:Pyr PTS | D-Glucosamine [extracellular space] + Phosphoenolpyruvate [cytosol] → D-Glucosamine 6-phosphate [cytosol] + Pyruvate [cytosol] | several | - | unknown gene and HMPREF9610_RS00970 | -
Glycoaldehydye reversible transport | glycolaldehyde [extracellular space] ⇌ glycolaldehyde [cytosol] | several | - | - | -
transport of D-Glucuronate glucuronide-conjugate of 3-methoxy-acetaminophen | glucuronide-conjugate of 3-methoxy-acetaminophen [extracellular space] → glucuronide-conjugate of 3-methoxy-acetaminophen [cytosol] | several | - | 765112.3.1807_58.peg | -
glucuronate transport in via proton symport | D-glucuronate [extracellular space] + proton [extracellular space] ⇌ D-glucuronate [cytosol] + proton [cytosol] | several | - | - | -
D-glucose transport via PEP:Pyr PTS | D-glucose [extracellular space] + Phosphoenolpyruvate [cytosol] → D-Glucose 6-phosphate [cytosol] + Pyruvate [cytosol] | several | - | (unknown gene and HMPREF9610_RS01230 and unknown gene) or (HMPREF9610_RS00970 and unknown gene and HMPREF9610_RS01230 and unknown genes | -
D-glucose transport in via proton symport | D-glucose [extracellular space] + proton [extracellular space] → D-glucose [cytosol] + proton [cytosol] | several | - | HMPREF9610_RS09380 | -
transport of D-Glucuronate Galantamine Glucuronide | Galantamine Glucuronide [extracellular space] → Galantamine Glucuronide [cytosol] | several | - | 765112.3.1807_58.peg | -
beta-glucuronidase reaction product export Galantamine | Galantamine [cytosol] → Galantamine [extracellular space] | several | - | - | -
Glycyl-L-asparagine transport via ABC system | ATP [cytosol] + Glycyl-L-asparagine [extracellular space] + Water [cytosol] → ADP [cytosol] + Glycyl-L-asparagine [cytosol] + proton [cytosol] + hydrogenphosphate [cytosol] | several | - | HMPREF9610_RS05780 or (HMPREF9610_RS09675 or HMPREF9610_RS05775) or HMPREF9610_RS04300 or HMPREF9610_RS05760 | -
Glycyl-L-aspartate transport via ABC system | ATP [cytosol] + Glycyl-L-aspartate [extracellular space] + Water [cytosol] → ADP [cytosol] + Glycyl-L-aspartate [cytosol] + proton [cytosol] + hydrogenphosphate [cytosol] | several | - | HMPREF9610_RS05780 or (HMPREF9610_RS05775 or HMPREF9610_RS09675) or HMPREF9610_RS04300 or HMPREF9610_RS05760 | -
Glycine betaine transport via ABC system | ATP [cytosol] + glycine betaine [extracellular space] + Water [cytosol] → ADP [cytosol] + glycine betaine [cytosol] + proton [cytosol] + hydrogenphosphate [cytosol] | several | - | (HMPREF9610_RS04375 or HMPREF9610_RS00735) or HMPREF9610_RS00750 or HMPREF9610_RS00745 | -
sn-Glycerol 3-phosphate transport via ABC system | ATP [cytosol] + Glycerol 3-phosphate [extracellular space] + Water [cytosol] → ADP [cytosol] + Glycerol 3-phosphate [cytosol] + proton [cytosol] + hydrogenphosphate [cytosol] | several | 3.6.3.20 | HMPREF9610_RS00790 | -
Gly-Cys ABC transporter | ATP [cytosol] + Gly-Cys [extracellular space] + Water [cytosol] → ADP [cytosol] + Gly-Cys [cytosol] + proton [cytosol] + hydrogenphosphate [cytosol] | several | - | HMPREF9610_RS05780 or (HMPREF9610_RS09675 or HMPREF9610_RS05775) or HMPREF9610_RS04300 or HMPREF9610_RS05760 | -
Glycerol Transport via Channel | Glycerol [cytosol] ⇌ Glycerol [extracellular space] | several | - | HMPREF9610_RS02860 | -
Glycyl-L-glutamine transport via ABC system | ATP [cytosol] + Glycyl-L-glutamine [extracellular space] + Water [cytosol] → ADP [cytosol] + Glycyl-L-glutamine [cytosol] + proton [cytosol] + hydrogenphosphate [cytosol] | several | - | HMPREF9610_RS05780 or (HMPREF9610_RS05775 or HMPREF9610_RS09675) or HMPREF9610_RS04300 or HMPREF9610_RS05760 | -
Glycyl-L-glutamate transport via ABC system | ATP [cytosol] + Glycyl-L-glutamate [extracellular space] + Water [cytosol] → ADP [cytosol] + Glycyl-L-glutamate [cytosol] + proton [cytosol] + hydrogenphosphate [cytosol] | several | - | HMPREF9610_RS05780 or (HMPREF9610_RS05775 or HMPREF9610_RS09675) or HMPREF9610_RS04300 or HMPREF9610_RS05760 | -
Transport of Glycylleucine by the Apical Pept1 Amino Acid Transporters | Glycylleucine [extracellular space] + proton [extracellular space] → Glycylleucine [cytosol] + proton [cytosol] | several | - | HMPREF9610_RS05780 or (HMPREF9610_RS09675 or HMPREF9610_RS05775) or HMPREF9610_RS04300 or HMPREF9610_RS05760 | -
Glycyl-L-methionine transport via ABC system | ATP [cytosol] + Glycyl-L-methionine [extracellular space] + Water [cytosol] → ADP [cytosol] + Glycyl-L-methionine [cytosol] + proton [cytosol] + hydrogenphosphate [cytosol] | several | - | HMPREF9610_RS05780 or (HMPREF9610_RS09675 or HMPREF9610_RS05775) or HMPREF9610_RS04300 or HMPREF9610_RS05760 | -
Glycyl-L-phenylalanine transport via ABC system | ATP [cytosol] + Glycylphenylalanine [extracellular space] + Water [cytosol] → ADP [cytosol] + Glycylphenylalanine [cytosol] + proton [cytosol] + hydrogenphosphate [cytosol] | several | - | HMPREF9610_RS05780 or (HMPREF9610_RS09675 or HMPREF9610_RS05775) or HMPREF9610_RS04300 or HMPREF9610_RS05760 | -
Glycyl-L-proline transport via ABC system | ATP [cytosol] + Glycylproline [extracellular space] + Water [cytosol] → ADP [cytosol] + Glycylproline [cytosol] + proton [cytosol] + hydrogenphosphate [cytosol] | several | - | HMPREF9610_RS05780 or (HMPREF9610_RS05775 or HMPREF9610_RS09675) or HMPREF9610_RS04300 or HMPREF9610_RS05760 | -
Glycyl-L-tyrosine transport via ABC system | ATP [cytosol] + Glycyl-L-tyrosine [extracellular space] + Water [cytosol] → ADP [cytosol] + Glycyl-L-tyrosine [cytosol] + proton [cytosol] + hydrogenphosphate [cytosol] | several | - | HMPREF9610_RS05780 or (HMPREF9610_RS05775 or HMPREF9610_RS09675) or HMPREF9610_RS04300 or HMPREF9610_RS05760 | -
Glycine Reversible Transport via Proton Symport | Glycine [extracellular space] + proton [extracellular space] ⇌ Glycine [cytosol] + proton [cytosol] | several | - | 765112.3.1291_7.peg or 765112.3.1519_7.peg or 765112.3.1755_7.peg or 765112.3.1756_7.peg | -
transport of D-Glucuronate Gemfibrozil 1-O-Beta-Glucuronide | Gemfibrozil 1-O-Beta-Glucuronide [extracellular space] → Gemfibrozil 1-O-Beta-Glucuronide [cytosol] | several | - | 765112.3.1807_58.peg | -
transport of D-Glucuronate M3 Glucuronide | M3 Glucuronide [extracellular space] → M3 Glucuronide [cytosol] | several | - | 765112.3.1807_58.peg | -
beta-glucuronidase reaction product export Gemfibrozil M3 (Benzoic Acid Metabolite) | Gemfibrozil M3 (Benzoic Acid Metabolite) [cytosol] → Gemfibrozil M3 (Benzoic Acid Metabolite) [extracellular space] | several | - | - | -
transport of D-Glucuronate M2 Glucuronide | M2 Glucuronide [extracellular space] → M2 Glucuronide [cytosol] | several | - | 765112.3.1807_58.peg | -
beta-glucuronidase reaction product export Gemfibrozil M2 (Benzyl Alcohol Metabolite) | Gemfibrozil M2 (Benzyl Alcohol Metabolite) [cytosol] → Gemfibrozil M2 (Benzyl Alcohol Metabolite) [extracellular space] | several | - | - | -
transport of D-Glucuronate M1 Glucuronide | M1 Glucuronide [extracellular space] → M1 Glucuronide [cytosol] | several | - | 765112.3.1807_58.peg | -
beta-glucuronidase reaction product export Gemfibrozil M1 (4-Ring Hydroxylated Metabolite) | Gemfibrozil M1 (4-Ring Hydroxylated Metabolite) [cytosol] → Gemfibrozil M1 (4-Ring Hydroxylated Metabolite) [extracellular space] | several | - | - | -
beta-glucuronidase reaction product export Gemfibrozil | Gemfibrozil [cytosol] → Gemfibrozil [extracellular space] | several | - | - | -
transport of D-Glucuronate glucuronide-thiomethyl-acetaminophen conjugate | glucuronide-thiomethyl-acetaminophen conjugate [extracellular space] → glucuronide-thiomethyl-acetaminophen conjugate [cytosol] | several | - | 765112.3.1807_58.peg | -
H2O Transport via Diffusion | Water [extracellular space] ⇌ Water [cytosol] | several | - | - | -
Heme transport via ABC system | ATP [cytosol] + Water [cytosol] + Protoheme [extracellular space] → ADP [cytosol] + proton [cytosol] + Protoheme [cytosol] + hydrogenphosphate [cytosol] | several | 3.6.3.41 | - | -
Mercury (Hg+2) ABC transporter | ATP [cytosol] + Water [cytosol] + Hg2+ [cytosol] → ADP [cytosol] + proton [cytosol] + Hg2+ [extracellular space] + hydrogenphosphate [cytosol] | several | - | HMPREF9610_RS10785 or HMPREF9610_RS06925 | -
Hydroxymethylpyrimidine transport via ABC | 4-Amino-5-hydroxymethyl-2-methylpyrimidine [extracellular space] + ATP [cytosol] + Water [cytosol] → 4-Amino-5-hydroxymethyl-2-methylpyrimidine [cytosol] + ADP [cytosol] + proton [cytosol] + hydrogenphosphate [cytosol] | several | - | 765112.3.2001_29_28.peg or 765112.3.2001_29_28.peg | -
transport of D-Glucuronate Hesperetin 3 7-Diglucuronide | Hesperetin 3,7-Diglucuronide [extracellular space] → Hesperetin 3,7-Diglucuronide [cytosol] | several | - | 765112.3.1807_58.peg | -
transport of D-Glucuronate Hesperetin 3-O-Glucuronide 7-Sulfate | Hesperetin 3-O-Glucuronide 7-Sulfate [extracellular space] → Hesperetin 3-O-Glucuronide 7-Sulfate [cytosol] | several | - | 765112.3.1807_58.peg | -
beta-glucuronidase reaction product export Hesperetin 3-O-Sulfate | Hesperetin 3-O-Sulfate [cytosol] → Hesperetin 3-O-Sulfate [extracellular space] | several | - | - | -
transport of D-Glucuronate Hesperetin 7-O-Glucuronide 3-Sulfate | Hesperetin 7-O-Glucuronide 3-Sulfate [extracellular space] → Hesperetin 7-O-Glucuronide 3-Sulfate [cytosol] | several | - | 765112.3.1807_58.peg | -
beta-glucuronidase reaction product export Hesperetin 7-O-Sulfate | Hesperetin 7-O-Sulfate [cytosol] → Hesperetin 7-O-Sulfate [extracellular space] | several | - | - | -
beta-glucuronidase reaction product export Hesperetin | Hesperetin [cytosol] → Hesperetin [extracellular space] | several | - | - | -
Hypoxanthine Transport | Hypoxanthine [extracellular space] ⇌ Hypoxanthine [cytosol] | several | - | HMPREF9610_RS00380 | -
transport of D-Glucuronate ibuprofen acyl glucuronide | ibuprofen acyl glucuronide [extracellular space] → ibuprofen acyl glucuronide [cytosol] | several | - | 765112.3.1807_58.peg | -
beta-glucuronidase reaction product export ibuprofen-S | ibuprofen-S [cytosol] → ibuprofen-S [extracellular space] | several | - | - | -
L-isoleucine reversible transport via proton symport | proton [extracellular space] + L-isoleucine [extracellular space] ⇌ proton [cytosol] + L-isoleucine [cytosol] | several | - | HMPREF9610_RS05205 | -
Transport of L-Isoleucine  via Sodium Symport | L-isoleucine [extracellular space] + Sodium [extracellular space] → L-isoleucine [cytosol] + Sodium [cytosol] | several | - | 765112.3.1250_27.peg | -
transport of D-Glucuronate Indomethacin Glucuronide | Indomethacin Glucuronide [extracellular space] → Indomethacin Glucuronide [cytosol] | several | - | 765112.3.1807_58.peg | -
beta-glucuronidase reaction product export Indomethacin | Indomethacin [cytosol] → Indomethacin [extracellular space] | several | - | - | -
Indole transport via proton symport, reversible | proton [extracellular space] + Indole [extracellular space] ⇌ proton [cytosol] + Indole [cytosol] | several | - | - | -
Transport of Inositol via Proton Symport | proton [extracellular space] + myo-inositol [extracellular space] ⇌ proton [cytosol] + myo-inositol [cytosol] | several | 2.6.1.42 | HMPREF9610_RS00450 | -
transport of D-Glucuronate Indanyl Glucuronide M1 | Indanyl Glucuronide M1 [extracellular space] → Indanyl Glucuronide M1 [cytosol] | several | - | 765112.3.1807_58.peg | -
beta-glucuronidase reaction product export Indinavir | Indinavir [cytosol] → Indinavir [extracellular space] | several | - | - | -
transport of D-Glucuronate Isosorbide 5-Mononitrate 2-Beta-D-Glucuronide | Isosorbide 5-Mononitrate 2-Beta-D-Glucuronide [extracellular space] → Isosorbide 5-Mononitrate 2-Beta-D-Glucuronide [cytosol] | several | - | 765112.3.1807_58.peg | -
beta-glucuronidase reaction product export Isosorbide 5-Mononitrate | Isosorbide 5-Mononitrate [cytosol] → Isosorbide 5-Mononitrate [extracellular space] | several | - | - | -
transport of D-Glucuronate Ketoprofen Glucuronide | Ketoprofen Glucuronide [extracellular space] → Ketoprofen Glucuronide [cytosol] | several | - | 765112.3.1807_58.peg | -
beta-glucuronidase reaction product export Ketoprofen (2-(3-Benzoylphenyl)Propionic Acid) | Ketoprofen (2-(3-Benzoylphenyl)Propionic Acid) [cytosol] → Ketoprofen (2-(3-Benzoylphenyl)Propionic Acid) [extracellular space] | several | - | - | -
Lactulose transport via proton symport | proton [extracellular space] + Lactulose [extracellular space] ⇌ proton [cytosol] + Lactulose [cytosol] | several | - | - | -
L-leucine reversible transport via proton symport | proton [extracellular space] + L-leucine [extracellular space] ⇌ proton [cytosol] + L-leucine [cytosol] | several | - | HMPREF9610_RS05205 | -
Transport of L-Leucine via Sodium Symport | L-leucine [extracellular space] + Sodium [extracellular space] → L-leucine [cytosol] + Sodium [cytosol] | several | - | 765112.3.1250_27.peg | -
beta-glucuronidase reaction product export Losartan-E3174/ losartan-M6 | Losartan-E3174/ losartan-M6 [cytosol] → Losartan-E3174/ losartan-M6 [extracellular space] | several | - | - | -
transport of D-Glucuronate Losartan-N1-glucuronide | Losartan-N1-glucuronide [extracellular space] → Losartan-N1-glucuronide [cytosol] | several | - | 765112.3.1807_58.peg | -
transport of D-Glucuronate Losartan-M4 (glucuronide derivative) | Losartan-M4 (glucuronide derivative) [extracellular space] → Losartan-M4 (glucuronide derivative) [cytosol] | several | - | 765112.3.1807_58.peg | -
transport of D-Glucuronate Losartan-N2-glucuronide / Losartan-M7 | Losartan-N2-glucuronide / Losartan-M7 [extracellular space] → Losartan-N2-glucuronide / Losartan-M7 [cytosol] | several | - | 765112.3.1807_58.peg | -
beta-glucuronidase reaction product export Losartan | Losartan [cytosol] → Losartan [extracellular space] | several | - | - | -
maltohexaose transport via ABC system | ATP [cytosol] + Water [cytosol] + Maltohexaose [extracellular space] → ADP [cytosol] + proton [cytosol] + Maltohexaose [cytosol] + hydrogenphosphate [cytosol] | several | - | (HMPREF9610_RS04725 or HMPREF9610_RS10955) or (HMPREF9610_RS00765 or HMPREF9610_RS10960 or HMPREF9610_RS04735 or HMPREF9610_RS04730) or (HMPREF9610_RS04720 or HMPREF9610_RS10950) | -
Maltotriose transport via ABC system | ATP [cytosol] + Water [cytosol] + maltotriose [extracellular space] → ADP [cytosol] + proton [cytosol] + maltotriose [cytosol] + hydrogenphosphate [cytosol] | several | 3.6.3 | unknown gene and (HMPREF9610_RS10950 or HMPREF9610_RS04720) and (HMPREF9610_RS10955 or HMPREF9610_RS04725) and (HMPREF9610_RS04730 or HMPREF9610_RS04735 or HMPREF9610_RS10960 or HMPREF9610_RS00765) | -
maltose transport via ABC system | ATP [cytosol] + Water [cytosol] + Maltose [extracellular space] → ADP [cytosol] + proton [cytosol] + Maltose [cytosol] + hydrogenphosphate [cytosol] | several | 3.6.3.19 | (HMPREF9610_RS10950 or HMPREF9610_RS04720) and (HMPREF9610_RS10960 or HMPREF9610_RS04730 or HMPREF9610_RS04735 or HMPREF9610_RS00765) and (HMPREF9610_RS04725 or HMPREF9610_RS10955) | -
maltose transport via PEP:Pyr PTS | Maltose [extracellular space] + Phosphoenolpyruvate [cytosol] → Maltose 6-phosphate [cytosol] + Pyruvate [cytosol] | several | - | unknown gene and HMPREF9610_RS00970 and unknown genes | -
mannotriose transport via ABC transporter | ATP [cytosol] + Water [cytosol] + mannotriose (beta-1,4) [extracellular space] → ADP [cytosol] + proton [cytosol] + mannotriose (beta-1,4) [cytosol] + hydrogenphosphate [cytosol] | several | - | - | -
mannose transport via ABC transporter | ATP [cytosol] + Water [cytosol] + D-Mannose [extracellular space] → ADP [cytosol] + proton [cytosol] + D-Mannose [cytosol] + hydrogenphosphate [cytosol] | several | - | - | -
D-mannose transport via PEP:Pyr PTS | D-Mannose [extracellular space] + Phosphoenolpyruvate [cytosol] → D-Mannose 6-phosphate [cytosol] + Pyruvate [cytosol] | several | - | HMPREF9610_RS00970 and HMPREF9610_RS10745 and HMPREF9610_RS10745 and unknown gene and HMPREF9610_RS10745 | -
transport of D-Glucuronate Midazolam-glucuronide | Midazolam-Glucuronide [extracellular space] → Midazolam-Glucuronide [cytosol] | several | - | 765112.3.1807_58.peg | -
transport of D-Glucuronate Midazolam Glucuronide | Midazolam Glucuronide [extracellular space] → Midazolam Glucuronide [cytosol] | several | - | 765112.3.1807_58.peg | -
beta-glucuronidase reaction product export Midazolam | Midazolam [cytosol] → Midazolam [extracellular space] | several | - | - | -
L-methionyl-L-alanine transport via ABC system | ATP [cytosol] + Water [cytosol] + L-methionyl-L-alanine [extracellular space] → ADP [cytosol] + proton [cytosol] + L-methionyl-L-alanine [cytosol] + hydrogenphosphate [cytosol] | several | - | HMPREF9610_RS05780 or (HMPREF9610_RS05775 or HMPREF9610_RS09675) or HMPREF9610_RS04300 or HMPREF9610_RS05760 | -
D-methionine transport via ABC system | ATP [cytosol] + Water [cytosol] + D-Methionine [extracellular space] → ADP [cytosol] + proton [cytosol] + D-Methionine [cytosol] + hydrogenphosphate [cytosol] | several | - | (HMPREF9610_RS03545 or WP_002515988.1) and HMPREF9610_RS03535 and unknown gene | -
L-methionine S-oxide transport via ABC system | ATP [cytosol] + Water [cytosol] + L-Methionine Sulfoxide [extracellular space] → ADP [cytosol] + proton [cytosol] + L-Methionine Sulfoxide [cytosol] + hydrogenphosphate [cytosol] | several | - | unknown gene and HMPREF9610_RS03535 and (WP_002515988.1 or HMPREF9610_RS03545) | -
L-methionine R-oxide transport via ABC system | ATP [cytosol] + Water [cytosol] + L-methionine-R-sulfoxide [extracellular space] → ADP [cytosol] + proton [cytosol] + L-methionine-R-sulfoxide [cytosol] + hydrogenphosphate [cytosol] | several | - | HMPREF9610_RS03535 and unknown gene and (WP_002515988.1 or HMPREF9610_RS03545) | -
L-methionine transport via ABC system | ATP [cytosol] + Water [cytosol] + L-methionine [extracellular space] → ADP [cytosol] + proton [cytosol] + L-methionine [cytosol] + hydrogenphosphate [cytosol] | several | - | 765112.3.1627_25.peg or 765112.3.1628_23.peg or 765112.3.1629_24.peg | -
transport of D-Glucuronate Misonidazole Glucuronide | Misonidazole Glucuronide [extracellular space] → Misonidazole Glucuronide [cytosol] | several | - | 765112.3.1807_58.peg | -
beta-glucuronidase reaction product export Misonidazole | Misonidazole [cytosol] → Misonidazole [extracellular space] | several | - | - | -
Menaquinone Secretion/ Uptake (Menaquinone 8) | Menaquinone 8 [cytosol] ⇌ Menaquinone 8 [extracellular space] | several | - | - | -
mannitol transport via PEP:Pyr PTS | D-Mannitol [extracellular space] + Phosphoenolpyruvate [cytosol] → D-Mannitol 1-phosphate [cytosol] + Pyruvate [cytosol] | several | - | unknown gene and (HMPREF9610_RS12020 or HMPREF9610_RS07940) and unknown gene and (HMPREF9610_RS07940 or HMPREF9610_RS12020) and HMPREF9610_RS00970 | -
manganese transport in via proton symport | proton [extracellular space] + Mn2+ [extracellular space] → proton [cytosol] + Mn2+ [cytosol] | several | - | HMPREF9610_RS05225 | -
transport of D-Glucuronate Morphine 3-Glucuronide | Morphine 3-Glucuronide [extracellular space] → Morphine 3-Glucuronide [cytosol] | several | - | 765112.3.1807_58.peg | -
transport of D-Glucuronate Morphine 6-Glucuronide | Morphine 6-Glucuronide [extracellular space] → Morphine 6-Glucuronide [cytosol] | several | - | 765112.3.1807_58.peg | -
beta-glucuronidase reaction product export Morphine | Morphine [cytosol] → Morphine [extracellular space] | several | - | - | -
transport of D-Glucuronate Metronidazole Beta-D-Glucuronide | Metronidazole Beta-D-Glucuronide [extracellular space] → Metronidazole Beta-D-Glucuronide [cytosol] | several | - | 765112.3.1807_58.peg | -
beta-glucuronidase reaction product export Metronidazole | Metronidazole [cytosol] → Metronidazole [extracellular space] | several | - | - | -

Subsystem: Transport, extracellular